Biotin metabolism in Fusobacterium periodonticum 2 1 31
Subsystem of AGORA2 Fusobacterium periodonticum 2 1 31, a genome-scale metabolic model of Fusobacterium periodonticum 2 1 31, version 2.01. It holds 17 reactions and 7 genes.

reaction | equation | compartment | EC | gene rule | PMID
8-amino-7-oxononanoate synthase | L-alanine + H+ + Pimeloyl-CoA ⇌ 8-Amino-7-oxononanoate + CO2 + CoA | cytosol | 2.3.1.47 | 469599.3.peg.559 | -
adenosylmethionine-8-amino-7-oxononanoate transaminase | 8-Amino-7-oxononanoate + S-Adenosyl-L-methionine ⇌ S-Adenosyl-4-methylthio-2-oxobutanoate + 7,8-Diaminononanoate | cytosol | 2.6.1.62 | 469599.3.peg.744 | -
dethiobiotin synthase | ATP + CO2 + 7,8-Diaminononanoate → ADP + Dethiobiotin + 3 H+ + phosphate | cytosol | 6.3.3.3 | 469599.3.peg.745 | -
Biotin synthase | S-Adenosyl-L-methionine + Dethiobiotin + Sulfur → Biotin + 5-Deoxyadenosine + H+ + L-methionine | cytosol | 2.8.1.6 | 469599.3.peg.746 | -
8-amino-7-oxononanoate synthase (pimeloyl-ACP) | L-alanine + H+ + Pimeloyl-ACP ⇌ 8-Amino-7-oxononanoate + acyl carrier protein + CO2 | cytosol | 2.3.1.47 | 469599.3.peg.559 | -
biotin-[acetyl-CoA-carboxylase] ligase, irreversible | Biotinyl-5-AMP + Diphosphate → ATP + Biotin + H+ | cytosol | 6.2.1.11, 6.3.4.9, 6.3.4.10, 6.3.4.11, 6.3.4.15 | 469599.3.peg.1420 | -
biotin-carboxyl-carrier-protein:carbon-dioxide ligase (ADP-forming) | Holocarboxylase (biotin covalent bound to Lys residue of apoC) + ATP + Bicarbonate → ADP + Carboxybiotin-carboxyl-carrier protein + H+ + phosphate | cytosol | - | 469599.3.peg.1420 | -
Malonyl-CoA methyltransferase BioC | S-Adenosyl-L-methionine + Malonyl-CoA → S-Adenosyl-L-homocysteine + Malonyl-CoA methyl ester | cytosol | 2.1.1.197 | - | -
Malonyl-CoA condensation catalyzed by FabH | H+ + Malonyl-[acyl-carrier protein] + Malonyl-CoA methyl ester → 3-ketoglutaryl-ACP methyl ester + CO2 + CoA | cytosol | - | 469599.3.peg.561 | -
3-ketoacyl-ACP-reductase (FabG) | 3-ketoglutaryl-ACP methyl ester + H+ + NADPH → 3-hydroxyglutaryl-ACP methyl ester + NADP+ | cytosol | - | 469599.3.peg.561 | -
3-hydroxyacyl-ACP-dehydratase (FabZ) | 3-hydroxyglutaryl-ACP methyl ester → Enoylglutaryl-ACP methyl ester + H2O | cytosol | - | 469599.3.peg.561 | -
Enoyl-ACP-reductase (FabI) | Enoylglutaryl-ACP methyl ester + H+ + NADPH → Glutaryl-ACP methyl ester + NADP+ | cytosol | - | 469599.3.peg.561 | -
Glutaryl-ACP condensation catalyzed by FabB or FabF | Glutaryl-ACP methyl ester + H+ + Malonyl-[acyl-carrier protein] → 3-ketopimeloyl-ACP methyl ester + acyl carrier protein + CO2 | cytosol | - | 469599.3.peg.561 | -
3-ketoacyl-ACP-reductase (FabG) | 3-ketopimeloyl-ACP methyl ester + H+ + NADPH → 3-hydroxypimeloyl-ACP methyl ester + NADP+ | cytosol | - | 469599.3.peg.561 | -
3-hydroxyacyl-ACP-dehydratase (FabZ) | 3-hydroxypimeloyl-ACP methyl ester → Enoylpimeloyl-ACP methyl ester + H2O | cytosol | - | 469599.3.peg.561 | -
Enoyl-ACP-reductase (FabI) | Enoylpimeloyl-ACP methyl ester + H+ + NADPH → NADP+ + Pimeloyl-ACP methyl ester | cytosol | - | 469599.3.peg.561 | -
Cleavage of ester from pimeloyl-ACP methyl ester (BioH) | H2O + Pimeloyl-ACP methyl ester → H+ + methanol + Pimeloyl-ACP | cytosol | 3.1.1.85 | 469599.3.peg.560 | -

Genes: 469599.3.peg.561, 469599.3.peg.744, 469599.3.peg.559, 469599.3.peg.1420, 469599.3.peg.746, 469599.3.peg.745, 469599.3.peg.560